# Cardiolipin Biosynthesis CL(18:4(6Z,9Z,12Z,15Z)/18:2(9Z,12Z)/18:2(9Z,12Z)/18:0) (SMP0297992)

Organism: Mus musculus
Category: Metabolite Pathway / Metabolic

## Summary
Cardiolipin (CL) is an important component of the inner mitochondrial membrane where it constitutes about 20% of the total lipid composition. It is essential for the optimal function of numerous enzymes that are involved in mitochondrial energy metabolism (Wikipedia). Cardiolipin biosynthesis occurs mainly in the mitochondria, but there also exists an alternative synthesis route for CDP-diacylglycerol that takes place in the endoplasmic reticulum. This second route may supplement this pathway. All membrane-localized enzymes are coloured dark green in the image. First, dihydroxyacetone phosphate (or glycerone phosphate) from glycolysis is used by the cytosolic enzyme glycerol-3-phosphate dehydrogenase [NAD(+)] to synthesize sn-glycerol 3-phosphate. Second, the mitochondrial outer membrane enzyme glycerol-3-phosphate acyltransferase esterifies an acyl-group to the sn-1 position of sn-glycerol 3-phosphate to form 1-acyl-sn-glycerol 3-phosphate (lysophosphatidic acid or LPA). Third, the enzyme 1-acyl-sn-glycerol-3-phosphate acyltransferase converts LPA into phosphatidic acid (PA or 1,2-diacyl-sn-glycerol 3-phosphate) by esterifying an acyl-group to the sn-2 position of the glycerol backbone. PA is then transferred to the inner mitochondrial membrane to continue cardiolipin synthesis. Fourth, magnesium-dependent phosphatidate cytidylyltransferase catalyzes the conversion of PA into CDP-diacylglycerol. Fifth, CDP-diacylglycerol--glycerol-3-phosphate 3-phosphatidyltransferase synthesizes phosphatidylglycerophosphate (PGP). Sixth, phosphatidylglycerophosphatase and protein-tyrosine phosphatase dephosphorylates PGP to form phosphatidylglycerol (PG). Last, cardiolipin synthase catalyzes the synthesis of cardiolipin by transferring a phosphatidyl group from a second CDP-diacylglycerol to PG. It requires a divalent metal cation cofactor.

## References
PMID 3027100, PMID 3755721, PMID 3015943, PMID 1721057, PMID 16682971, PMID 16141072